One subsystem of blankName (saracardoso/Metabolic_Models), a genome-scale metabolic model of Homo sapiens: 8 reactions and 7 genes.

1. MAR03027
   L-carnitine [cytosol] + malonyl-carnitin [peroxisome] ⇌ L-carnitine [peroxisome] + malonyl-carnitin [cytosol]
   Evidence: PMID 14598172, 18406340, 6361812, 8132483, 1735445, 1988962, 2351134, 2355017, 7892212

2. MAR03028, EC 2.3.1.21
   CoA + malonyl-carnitin ⇌ L-carnitine + malonyl-CoA  (peroxisome)
   Genes: CPT1A or CPT1C or CPT1B
   Evidence: PMID 1735445, 1988962, 2355017, 6361812, 7892212

3. MAR03030, EC 2.3.1.7
   CoA + O-acetylcarnitine ⇌ acetyl-CoA + L-carnitine  (peroxisome)
   Genes: CRAT
   Evidence: PMID 2351134, 12562770, 14598172, 2351134, 6361812, 8132483

4. MAR03033
   L-carnitine [cytosol] + L-octanoylcarnitine [peroxisome] ⇌ L-carnitine [peroxisome] + L-octanoylcarnitine [cytosol]
   Genes: SLC25A20 or SLC25A29
   Evidence: PMID 14598172, 18406340, 6361812, 8132483, 1735445, 1988962, 2351134, 2355017, 7892212

5. MAR03034, EC 2.3.1.137
   CoA + L-octanoylcarnitine ⇌ L-carnitine + octanoyl-CoA  (peroxisome)
   Genes: CROT
   Evidence: PMID 1735445, 1988962, 2355017, 6361812, 7892212

6. MAR03035
   L-carnitine [cytosol] + O-propanoylcarnitine [peroxisome] ⇌ L-carnitine [peroxisome] + O-propanoylcarnitine [cytosol]
   Genes: SLC25A20 or SLC25A29

7. MAR03037, EC 2.3.1.137
   CoA + O-propanoylcarnitine ⇌ L-carnitine + propanoyl-CoA  (peroxisome)
   Genes: CRAT
   Evidence: PMID 2351134, 12562770

8. MAR03029
   L-carnitine [cytosol] + O-acetylcarnitine [peroxisome] → L-carnitine [peroxisome] + O-acetylcarnitine [cytosol]
   Genes: CRAT
   Evidence: PMID 14598172, 1735445, 18406340, 1988962, 2351134, 2355017, 6361812, 7892212, 8132483 Closed in the default model.

Genes: CPT1A, CPT1C, CPT1B, CRAT, SLC25A20, SLC25A29, CROT

Subsystem: Carnitine shuttle (peroxisomal)